A KEGG organism pathway
Organism: Alteromonas mediterranea U7 (Prokaryotes > Bacteria > other Gammaproteobacteria > Alteromonas)
The steps and any description are KEGG's general ones. This genome's genes are matched to them by orthology.

[Reaction sequence 1]
1) Pyruvate => (S)-2-Acetolactate. (S)-2-Acetolactate + CO2 <=> 2 Pyruvate (R00226, EC 2.2.1.6). Catalysed by acetolactate synthase I/II/III large subunit: I876_02675, I876_18065; acetolactate synthase I/III small subunit: I876_02680.
2) (S)-2-Acetolactate <=> 3-Hydroxy-3-methyl-2-oxobutanoic acid (R05071, EC 1.1.1.86). Catalysed by ketol-acid reductoisomerase: I876_19195.
3) 3-Hydroxy-3-methyl-2-oxobutanoic acid => (R)-2,3-Dihydroxy-3-methylbutanoate. (R)-2,3-Dihydroxy-3-methylbutanoate + NADP+ <=> 3-Hydroxy-3-methyl-2-oxobutanoic acid + NADPH + H+ (R04440, EC 1.1.1.86). Catalysed by ketol-acid reductoisomerase: I876_19195.
Alternative to steps 2-3: (S)-2-Acetolactate => (R)-2,3-Dihydroxy-3-methylbutanoate. (R)-2,3-Dihydroxy-3-methylbutanoate + NADP+ <=> (S)-2-Acetolactate + NADPH + H+ (R04439, EC 1.1.1.86). Catalysed by ketol-acid reductoisomerase: I876_19195.
4) (R)-2,3-Dihydroxy-3-methylbutanoate => 3-Methyl-2-oxobutanoic acid. (R)-2,3-Dihydroxy-3-methylbutanoate <=> 3-Methyl-2-oxobutanoic acid + H2O (R04441, EC 4.2.1.9). Catalysed by dihydroxy-acid dehydratase: I876_19175.
5) 3-Methyl-2-oxobutanoic acid <=> L-Valine. L-Valine + 2-Oxoglutarate <=> 3-Methyl-2-oxobutanoic acid + L-Glutamate (R01214, EC 2.6.1.42). Catalysed by branched-chain amino acid aminotransferase: I876_02125.
6) New starting compound: 2-Oxobutanoate => (S)-2-Aceto-2-hydroxybutanoate. Pyruvate + 2-Oxobutanoate <=> (S)-2-Aceto-2-hydroxybutanoate + CO2 (R08648, EC 2.2.1.6). Catalysed by acetolactate synthase I/II/III large subunit: I876_02675, I876_18065; acetolactate synthase I/III small subunit: I876_02680.
7) (S)-2-Aceto-2-hydroxybutanoate <=> (R)-3-Hydroxy-3-methyl-2-oxopentanoate (R05069, EC 1.1.1.86). Catalysed by ketol-acid reductoisomerase: I876_19195.
8) (R)-3-Hydroxy-3-methyl-2-oxopentanoate => (R)-2,3-Dihydroxy-3-methylpentanoate. (R)-2,3-Dihydroxy-3-methylpentanoate + NADP+ <=> (R)-3-Hydroxy-3-methyl-2-oxopentanoate + NADPH + H+ (R05068, EC 1.1.1.86). Catalysed by ketol-acid reductoisomerase: I876_19195.
9) (R)-2,3-Dihydroxy-3-methylpentanoate => (S)-3-Methyl-2-oxopentanoic acid. (R)-2,3-Dihydroxy-3-methylpentanoate <=> (S)-3-Methyl-2-oxopentanoic acid + H2O (R05070, EC 4.2.1.9). Catalysed by dihydroxy-acid dehydratase: I876_19175.
10) (S)-3-Methyl-2-oxopentanoic acid <=> L-Isoleucine. L-Isoleucine + 2-Oxoglutarate <=> (S)-3-Methyl-2-oxopentanoic acid + L-Glutamate (R02199, EC 2.6.1.42). Catalysed by branched-chain amino acid aminotransferase: I876_02125.

[Reaction sequence 2]
1) L-Aspartate => 4-Phospho-L-aspartate. ATP + L-Aspartate <=> ADP + 4-Phospho-L-aspartate (R00480, EC 2.7.2.4). Catalysed by aspartate kinase: I876_03770; bifunctional aspartokinase / homoserine dehydrogenase 1: thrA (I876_15015).
2) 4-Phospho-L-aspartate => L-Aspartate 4-semialdehyde. L-Aspartate 4-semialdehyde + Orthophosphate + NADP+ <=> 4-Phospho-L-aspartate + NADPH + H+ (R02291, EC 1.2.1.11). Catalysed by aspartate-semialdehyde dehydrogenase: I876_06550.
3) L-Aspartate 4-semialdehyde => (2S,4S)-4-Hydroxy-2,3,4,5-tetrahydrodipicolinate. L-Aspartate 4-semialdehyde + Pyruvate <=> (2S,4S)-4-Hydroxy-2,3,4,5-tetrahydrodipicolinate + H2O (R10147, EC 4.3.3.7). Catalysed by 4-hydroxy-tetrahydrodipicolinate synthase: I876_10875.
4) (2S,4S)-4-Hydroxy-2,3,4,5-tetrahydrodipicolinate => 2,3,4,5-Tetrahydrodipicolinate. 2,3,4,5-Tetrahydrodipicolinate + NAD+ + H2O <=> (2S,4S)-4-Hydroxy-2,3,4,5-tetrahydrodipicolinate + NADH + H+ (R04198, EC 1.17.1.8). Catalysed by 4-hydroxy-tetrahydrodipicolinate reductase: I876_07045. Alternatively: 2,3,4,5-Tetrahydrodipicolinate + NADP+ + H2O <=> (2S,4S)-4-Hydroxy-2,3,4,5-tetrahydrodipicolinate + NADPH + H+ (R04199, EC 1.17.1.8). Catalysed by 4-hydroxy-tetrahydrodipicolinate reductase: I876_07045.
5) 2,3,4,5-Tetrahydrodipicolinate => N-Succinyl-2-L-amino-6-oxoheptanedioate. Succinyl-CoA + 2,3,4,5-Tetrahydrodipicolinate + H2O <=> CoA + N-Succinyl-2-L-amino-6-oxoheptanedioate (R04365, EC 2.3.1.117). Catalysed by 2,3,4,5-tetrahydropyridine-2,6-dicarboxylate N-succinyltransferase: dapD (I876_04790).
6) N-Succinyl-2-L-amino-6-oxoheptanedioate => N-Succinyl-LL-2,6-diaminoheptanedioate. N-Succinyl-LL-2,6-diaminoheptanedioate + 2-Oxoglutarate <=> N-Succinyl-2-L-amino-6-oxoheptanedioate + L-Glutamate (R04475, EC 2.6.1.17). Catalysed by acetylornithine/N-succinyldiaminopimelate aminotransferase: argD (I876_02400).
7) N-Succinyl-LL-2,6-diaminoheptanedioate => LL-2,6-Diaminoheptanedioate. N-Succinyl-LL-2,6-diaminoheptanedioate + H2O <=> Succinate + LL-2,6-Diaminoheptanedioate (R02734, EC 3.5.1.18). Catalysed by succinyl-diaminopimelate desuccinylase: I876_07385, I876_13230.
8) LL-2,6-Diaminoheptanedioate <=> meso-2,6-Diaminoheptanedioate (R02735, EC 5.1.1.7). Catalysed by diaminopimelate epimerase: dapF (I876_00890).
9) meso-2,6-Diaminoheptanedioate => L-Lysine. meso-2,6-Diaminoheptanedioate <=> L-Lysine + CO2 (R00451, EC 4.1.1.20). Catalysed by diaminopimelate decarboxylase: I876_00895.

[Reaction sequence 3]
1) 5-Phospho-alpha-D-ribose 1-diphosphate => 1-(5-Phospho-D-ribosyl)-ATP. 1-(5-Phospho-D-ribosyl)-ATP + Diphosphate <=> ATP + 5-Phospho-alpha-D-ribose 1-diphosphate (R01071, EC 2.4.2.17). Catalysed by ATP phosphoribosyltransferase: hisG (I876_12675).
2) 1-(5-Phospho-D-ribosyl)-ATP => Phosphoribosyl-AMP. 1-(5-Phospho-D-ribosyl)-ATP + H2O <=> Phosphoribosyl-AMP + Diphosphate (R04035, EC 3.6.1.31). Catalysed by phosphoribosyl-AMP cyclohydrolase / phosphoribosyl-ATP pyrophosphohydrolase: I876_12710.
3) Phosphoribosyl-AMP => 5-(5-Phospho-D-ribosylaminoformimino)-1-(5-phosphoribosyl)-imidazole-4-carboxamide. Phosphoribosyl-AMP + H2O <=> 5-(5-Phospho-D-ribosylaminoformimino)-1-(5-phosphoribosyl)-imidazole-4-carboxamide (R04037, EC 3.5.4.19). Catalysed by phosphoribosyl-AMP cyclohydrolase / phosphoribosyl-ATP pyrophosphohydrolase: I876_12710.
4) 5-(5-Phospho-D-ribosylaminoformimino)-1-(5-phosphoribosyl)-imidazole-4-carboxamide <=> N-(5'-Phospho-D-1'-ribulosylformimino)-5-amino-1-(5''-phospho-D-ribosyl)-4-imidazolecarboxamide (R04640, EC 5.3.1.16). Catalysed by phosphoribosylformimino-5-aminoimidazole carboxamide ribotide isomerase: I876_12700.
5) N-(5'-Phospho-D-1'-ribulosylformimino)-5-amino-1-(5''-phospho-D-ribosyl)-4-imidazolecarboxamide => D-erythro-1-(Imidazol-4-yl)glycerol 3-phosphate. N-(5'-Phospho-D-1'-ribulosylformimino)-5-amino-1-(5''-phospho-D-ribosyl)-4-imidazolecarboxamide + L-Glutamine <=> D-erythro-1-(Imidazol-4-yl)glycerol 3-phosphate + 1-(5'-Phosphoribosyl)-5-amino-4-imidazolecarboxamide + L-Glutamate (R04558, EC 4.3.2.10). Catalysed by imidazole glycerol-phosphate synthase subunit HisF: I876_12705; imidazole glycerol-phosphate synthase subunit HisH: I876_12695.
6) D-erythro-1-(Imidazol-4-yl)glycerol 3-phosphate => 3-(Imidazol-4-yl)-2-oxopropyl phosphate. D-erythro-1-(Imidazol-4-yl)glycerol 3-phosphate <=> 3-(Imidazol-4-yl)-2-oxopropyl phosphate + H2O (R03457, EC 4.2.1.19). Catalysed by imidazoleglycerol-phosphate dehydratase / histidinol-phosphatase: I876_12690.
7) 3-(Imidazol-4-yl)-2-oxopropyl phosphate => L-Histidinol phosphate. L-Histidinol phosphate + 2-Oxoglutarate <=> 3-(Imidazol-4-yl)-2-oxopropyl phosphate + L-Glutamate (R03243, EC 2.6.1.9). Catalysed by histidinol-phosphate aminotransferase: I876_11570, I876_12685, I876_16200.
8) L-Histidinol phosphate => L-Histidinol. L-Histidinol phosphate + H2O <=> L-Histidinol + Orthophosphate (R03013, EC 3.1.3.15). Catalysed by imidazoleglycerol-phosphate dehydratase / histidinol-phosphatase: I876_12690.
9) L-Histidinol => L-Histidinal. L-Histidinol + NAD+ <=> L-Histidinal + NADH + H+ (R03012, EC 1.1.1.23). Catalysed by histidinol dehydrogenase: I876_12680.
10) L-Histidinal => L-Histidine. L-Histidinal + H2O + NAD+ <=> L-Histidine + NADH + H+ (R01163, EC 1.1.1.23). Catalysed by histidinol dehydrogenase: I876_12680.

[Reaction sequence 4]
1) Phosphoenolpyruvate + D-Erythrose 4-phosphate => 2-Dehydro-3-deoxy-D-arabino-heptonate 7-phosphate. Phosphoenolpyruvate + D-Erythrose 4-phosphate + H2O <=> 2-Dehydro-3-deoxy-D-arabino-heptonate 7-phosphate + Orthophosphate (R01826, EC 2.5.1.54). Catalysed by 3-deoxy-7-phosphoheptulonate synthase: I876_06385, I876_06745.
2) 2-Dehydro-3-deoxy-D-arabino-heptonate 7-phosphate => 3-Dehydroquinate. 2-Dehydro-3-deoxy-D-arabino-heptonate 7-phosphate <=> 3-Dehydroquinate + Orthophosphate (R03083, EC 4.2.3.4). Catalysed by 3-dehydroquinate synthase: aroB (I876_02450).
3) 3-Dehydroquinate => 3-Dehydroshikimate. 3-Dehydroquinate <=> 3-Dehydroshikimate + H2O (R03084, EC 4.2.1.10). Catalysed by 3-dehydroquinate dehydratase II: I876_18705.
4) 3-Dehydroshikimate => Shikimate. Shikimate + NADP+ <=> 3-Dehydroshikimate + NADPH + H+ (R02413, EC 1.1.1.25). Catalysed by shikimate dehydrogenase: aroE (I876_00150).
5) Shikimate => Shikimate 3-phosphate. ATP + Shikimate <=> ADP + Shikimate 3-phosphate (R02412, EC 2.7.1.71). Catalysed by shikimate kinase: aroK (I876_02455).
6) Shikimate 3-phosphate => 5-O-(1-Carboxyvinyl)-3-phosphoshikimate. Phosphoenolpyruvate + Shikimate 3-phosphate <=> Orthophosphate + 5-O-(1-Carboxyvinyl)-3-phosphoshikimate (R03460, EC 2.5.1.19). Catalysed by 3-phosphoshikimate 1-carboxyvinyltransferase: I876_10805.
7) 5-O-(1-Carboxyvinyl)-3-phosphoshikimate => Chorismate. 5-O-(1-Carboxyvinyl)-3-phosphoshikimate <=> Chorismate + Orthophosphate (R01714, EC 4.2.3.5). Catalysed by chorismate synthase: I876_05965.

[Reaction sequence 5]
1) Chorismate => Anthranilate. Chorismate + Ammonia <=> Anthranilate + Pyruvate + H2O (R00985, EC 4.1.3.27). Catalysed by anthranilate synthase component I: I876_06895; anthranilate synthase component II: I876_06890. Alternatively: Chorismate + L-Glutamine <=> Anthranilate + Pyruvate + L-Glutamate (R00986, EC 4.1.3.27). Catalysed by anthranilate synthase component I: I876_06895; anthranilate synthase component II: I876_06890.
2) Anthranilate => N-(5-Phospho-D-ribosyl)anthranilate. N-(5-Phospho-D-ribosyl)anthranilate + Diphosphate <=> Anthranilate + 5-Phospho-alpha-D-ribose 1-diphosphate (R01073, EC 2.4.2.18). Catalysed by anthranilate phosphoribosyltransferase: I876_06885.
3) N-(5-Phospho-D-ribosyl)anthranilate <=> 1-(2-Carboxyphenylamino)-1-deoxy-D-ribulose 5-phosphate (R03509, EC 5.3.1.24). Catalysed by indole-3-glycerol phosphate synthase / phosphoribosylanthranilate isomerase: I876_06880.
4) 1-(2-Carboxyphenylamino)-1-deoxy-D-ribulose 5-phosphate => Indoleglycerol phosphate. 1-(2-Carboxyphenylamino)-1-deoxy-D-ribulose 5-phosphate <=> Indoleglycerol phosphate + CO2 + H2O (R03508, EC 4.1.1.48). Catalysed by indole-3-glycerol phosphate synthase / phosphoribosylanthranilate isomerase: I876_06880.
5) Indoleglycerol phosphate => L-Tryptophan. L-Serine + Indoleglycerol phosphate <=> L-Tryptophan + D-Glyceraldehyde 3-phosphate + H2O (R02722, EC 4.2.1.20). Catalysed by tryptophan synthase alpha chain: I876_06870; tryptophan synthase beta chain: I876_06875.

[Reaction sequence 6]
1) Glycerone phosphate <=> D-Glyceraldehyde 3-phosphate. D-Glyceraldehyde 3-phosphate <=> Glycerone phosphate (R01015, EC 5.3.1.1). Catalysed by triosephosphate isomerase (TIM): I876_09020.
2) D-Glyceraldehyde 3-phosphate <=> 3-Phospho-D-glyceroyl phosphate. D-Glyceraldehyde 3-phosphate + Orthophosphate + NAD+ <=> 3-Phospho-D-glyceroyl phosphate + NADH + H+ (R01061, EC 1.2.1.12). Catalysed by glyceraldehyde 3-phosphate dehydrogenase (phosphorylating): I876_11800, I876_11835.
3) 3-Phospho-D-glyceroyl phosphate <=> 3-Phospho-D-glycerate. ATP + 3-Phospho-D-glycerate <=> ADP + 3-Phospho-D-glyceroyl phosphate (R01512, EC 2.7.2.3). Catalysed by phosphoglycerate kinase: pgk (I876_04180).
4) 3-Phospho-D-glycerate <=> 2-Phospho-D-glycerate. 2-Phospho-D-glycerate <=> 3-Phospho-D-glycerate (R01518, EC 5.4.2.11). Catalysed by 2,3-bisphosphoglycerate-dependent phosphoglycerate mutase: I876_02130.
5) 2-Phospho-D-glycerate <=> Phosphoenolpyruvate. 2-Phospho-D-glycerate <=> Phosphoenolpyruvate + H2O (R00658, EC 4.2.1.11). Catalysed by enolase 1/2/3: eno (I876_04555).
6) Phosphoenolpyruvate => Pyruvate. ATP + Pyruvate <=> ADP + Phosphoenolpyruvate (R00200, EC 2.7.1.40). Catalysed by pyruvate kinase: I876_11875.

[Reaction sequence 7]
1) L-Aspartate => 4-Phospho-L-aspartate. Reaction R00480 (I876_03770, thrA), as in step 1 of reaction sequence 2.
2) 4-Phospho-L-aspartate => L-Aspartate 4-semialdehyde. Reaction R02291 (I876_06550), as in step 2 of reaction sequence 2.
3) L-Aspartate 4-semialdehyde => L-Homoserine. L-Homoserine + NAD+ <=> L-Aspartate 4-semialdehyde + NADH + H+ (R01773, EC 1.1.1.3). Catalysed by bifunctional aspartokinase / homoserine dehydrogenase 1: thrA. Alternatively: L-Homoserine + NADP+ <=> L-Aspartate 4-semialdehyde + NADPH + H+ (R01775, EC 1.1.1.3). Catalysed by bifunctional aspartokinase / homoserine dehydrogenase 1: thrA.
4) L-Homoserine => O-Phospho-L-homoserine. ATP + L-Homoserine <=> ADP + O-Phospho-L-homoserine (R01771, EC 2.7.1.39). Catalysed by homoserine kinase: I876_15010.
5) O-Phospho-L-homoserine => L-Threonine. O-Phospho-L-homoserine + H2O <=> L-Threonine + Orthophosphate (R01466, EC 4.2.3.1). Catalysed by threonine synthase: I876_15005.

[Reaction sequence 8]
1) D-Fructose 6-phosphate + D-Glyceraldehyde 3-phosphate <=> D-Erythrose 4-phosphate + D-Xylulose 5-phosphate (R01067, EC 2.2.1.1). Catalysed by transketolase: I876_04170.
2) D-Erythrose 4-phosphate + D-Fructose 6-phosphate <=> Sedoheptulose 7-phosphate + D-Glyceraldehyde 3-phosphate. Sedoheptulose 7-phosphate + D-Glyceraldehyde 3-phosphate <=> D-Erythrose 4-phosphate + D-Fructose 6-phosphate (R08575, EC 2.2.1.2). Catalysed by transaldolase: I876_14985.
3) Sedoheptulose 7-phosphate + D-Glyceraldehyde 3-phosphate <=> D-Ribose 5-phosphate + D-Xylulose 5-phosphate (R01641, EC 2.2.1.1). Catalysed by transketolase: I876_04170.
4) D-Xylulose 5-phosphate <=> D-Ribulose 5-phosphate. D-Ribulose 5-phosphate <=> D-Xylulose 5-phosphate (R01529, EC 5.1.3.1). Catalysed by ribulose-phosphate 3-epimerase: I876_02420.
5) D-Ribulose 5-phosphate <=> D-Ribose 5-phosphate. D-Ribose 5-phosphate <=> D-Ribulose 5-phosphate (R01056, EC 5.3.1.6). Catalysed by ribose 5-phosphate isomerase A: I876_14520.

[Reaction sequence 9]
1) Oxaloacetate + Acetyl-CoA => Citrate. Citrate + CoA <=> Acetyl-CoA + H2O + Oxaloacetate (R00351, EC 2.3.3.1, 2.3.3.5). Catalysed by citrate synthase: I876_09480; 2-methylcitrate synthase: I876_15225.
2) Citrate => Isocitrate. Citrate <=> cis-Aconitate + H2O (R01325, EC 4.2.1.3). Catalysed by aconitate hydratase: I876_02140; aconitate hydratase 2 / 2-methylisocitrate dehydratase: I876_03730, I876_03760. Then: Isocitrate <=> cis-Aconitate + H2O (R01900, EC 4.2.1.3). Catalysed by aconitate hydratase: I876_02140; aconitate hydratase 2 / 2-methylisocitrate dehydratase: I876_03730, I876_03760. Alternatively: Citrate <=> Isocitrate (R01324, EC 4.2.1.3). Catalysed by aconitate hydratase: I876_02140; aconitate hydratase 2 / 2-methylisocitrate dehydratase: I876_03730, I876_03760.
3) Isocitrate => 2-Oxoglutarate. Isocitrate + NADP+ <=> Oxalosuccinate + NADPH + H+ (R01899, EC 1.1.1.42). Catalysed by isocitrate dehydrogenase: I876_08820. Then: Oxalosuccinate <=> 2-Oxoglutarate + CO2 (R00268, EC 1.1.1.42). Catalysed by isocitrate dehydrogenase: I876_08820. Alternatively: Isocitrate + NADP+ <=> 2-Oxoglutarate + CO2 + NADPH + H+ (R00267, EC 1.1.1.42). Catalysed by isocitrate dehydrogenase: I876_08820. Alternatively: Isocitrate + NAD+ <=> 2-Oxoglutarate + CO2 + NADH + H+ (R00709, EC 1.1.1.41). Catalysed by isocitrate dehydrogenase (NAD+): I876_04715.

[Reaction sequence 10]
1) 3-Phospho-D-glycerate <=> 3-Phosphonooxypyruvate. 3-Phospho-D-glycerate + NAD+ <=> 3-Phosphonooxypyruvate + NADH + H+ (R01513, EC 1.1.1.95). Catalysed by D-3-phosphoglycerate dehydrogenase / 2-oxoglutarate reductase: I876_14525.
2) 3-Phosphonooxypyruvate <=> O-Phospho-L-serine. O-Phospho-L-serine + 2-Oxoglutarate <=> 3-Phosphonooxypyruvate + L-Glutamate (R04173, EC 2.6.1.52). Catalysed by phosphoserine aminotransferase: I876_10810.
3) O-Phospho-L-serine => L-Serine. O-Phospho-L-serine + H2O <=> L-Serine + Orthophosphate (R00582, EC 3.1.3.3). Catalysed by phosphoserine phosphatase: I876_13000.

[Reaction sequence 11]
1) L-Glutamate => L-Glutamyl 5-phosphate. ATP + L-Glutamate <=> ADP + L-Glutamyl 5-phosphate (R00239, EC 2.7.2.11). Catalysed by glutamate 5-kinase: I876_09085, I876_19250.
2) L-Glutamyl 5-phosphate => L-Glutamate 5-semialdehyde. L-Glutamate 5-semialdehyde + Orthophosphate + NADP+ <=> L-Glutamyl 5-phosphate + NADPH + H+ (R03313, EC 1.2.1.41). Catalysed by glutamate-5-semialdehyde dehydrogenase: I876_09090.
3) L-Glutamate 5-semialdehyde => (S)-1-Pyrroline-5-carboxylate. L-Glutamate 5-semialdehyde <=> (S)-1-Pyrroline-5-carboxylate + H2O (R03314). Non-enzymatic.
4) (S)-1-Pyrroline-5-carboxylate => L-Proline. L-Proline + NADP+ <=> (S)-1-Pyrroline-5-carboxylate + NADPH + H+ (R01251, EC 1.5.1.2). Catalysed by pyrroline-5-carboxylate reductase: I876_14895.

[Reaction sequence 12]
1) Carbamoyl phosphate + L-Ornithine => L-Citrulline. Carbamoyl phosphate + L-Ornithine <=> Orthophosphate + L-Citrulline (R01398, EC 2.1.3.3). Catalysed by ornithine carbamoyltransferase: I876_02550.
2) L-Citrulline + L-Aspartate => N-(L-Arginino)succinate. ATP + L-Citrulline + L-Aspartate <=> AMP + Diphosphate + N-(L-Arginino)succinate (R01954, EC 6.3.4.5). Catalysed by argininosuccinate synthase: I876_02545.
3) N-(L-Arginino)succinate => L-Arginine + Fumarate. N-(L-Arginino)succinate <=> Fumarate + L-Arginine (R01086, EC 4.3.2.1). Catalysed by argininosuccinate lyase: I876_02540.

[Reaction sequence 13]
1) L-Serine => O-Acetyl-L-serine. L-Serine + Acetyl-CoA <=> O-Acetyl-L-serine + CoA (R00586, EC 2.3.1.30). Catalysed by serine O-acetyltransferase: I876_00870, I876_13440.
2) O-Acetyl-L-serine + Hydrogen sulfide => L-Cysteine. O-Acetyl-L-serine + Hydrogen sulfide <=> L-Cysteine + Acetate (R00897, EC 2.5.1.47). Catalysed by cysteine synthase: I876_05855, I876_11020.

[Reaction sequence 14 (genes listed for only part of it)]
1) L-Aspartate => 4-Phospho-L-aspartate. Reaction R00480 (I876_03770, thrA), as in step 1 of reaction sequence 2.
2) 4-Phospho-L-aspartate => L-Aspartate 4-semialdehyde. Reaction R02291 (I876_06550), as in step 2 of reaction sequence 2.
3) L-Aspartate 4-semialdehyde => L-Homoserine. Reaction R01773 (thrA), as in step 3 of reaction sequence 7. Alternatively: Reaction R01775 (thrA), as in step 3 of reaction sequence 7.
4) L-Homoserine => O-Succinyl-L-homoserine. Succinyl-CoA + L-Homoserine <=> CoA + O-Succinyl-L-homoserine (R01777, EC 2.3.1.46). Catalysed by homoserine O-acetyltransferase/O-succinyltransferase: I876_06985; homoserine O-succinyltransferase/O-acetyltransferase: I876_05480.
5) O-Succinyl-L-homoserine => L-Cystathionine. Reaction R03260. No gene is listed for this step.
6) From the product of step 3: L-Homoserine => O-Phospho-L-homoserine. Reaction R01771 (I876_15010), as in step 4 of reaction sequence 7.
7) O-Phospho-L-homoserine => L-Cystathionine. Reaction R13363. No gene is listed for this step.
8) L-Cystathionine => L-Homocysteine. L-Cystathionine + H2O <=> L-Homocysteine + Ammonia + Pyruvate (R01286, EC 4.4.1.13). Catalysed by cysteine-S-conjugate beta-lyase: I876_10645, I876_15475.
9) L-Homocysteine => L-Methionine. 5-Methyltetrahydrofolate + L-Homocysteine <=> Tetrahydrofolate + L-Methionine (R00946, EC 2.1.1.13). Catalysed by 5-methyltetrahydrofolate--homocysteine methyltransferase: I876_05490. Alternatively: 5-Methyltetrahydropteroyltri-L-glutamate + L-Homocysteine <=> Tetrahydropteroyltri-L-glutamate + L-Methionine (R04405, EC 2.1.1.14). Catalysed by 5-methyltetrahydropteroyltriglutamate--homocysteine methyltransferase: I876_11585.

[Reaction sequence 15 (genes listed for only part of it)]
1) L-Glutamate => N-Acetyl-L-glutamate. Acetyl-CoA + L-Glutamate <=> CoA + N-Acetyl-L-glutamate (R00259, EC 2.3.1.1). Catalysed by amino-acid N-acetyltransferase: I876_02535.
2) N-Acetyl-L-glutamate => N-Acetyl-L-glutamate 5-phosphate. ATP + N-Acetyl-L-glutamate <=> ADP + N-Acetyl-L-glutamate 5-phosphate (R02649, EC 2.7.2.8). Catalysed by acetylglutamate kinase: I876_02555.
3) N-Acetyl-L-glutamate 5-phosphate => N-Acetyl-L-glutamate 5-semialdehyde. N-Acetyl-L-glutamate 5-semialdehyde + Orthophosphate + NADP+ <=> N-Acetyl-L-glutamate 5-phosphate + NADPH + H+ (R03443, EC 1.2.1.38). Catalysed by N-acetyl-gamma-glutamyl-phosphate reductase: argC (I876_02560).
4) N-Acetyl-L-glutamate 5-semialdehyde => N-Acetylornithine. N-Acetylornithine + 2-Oxoglutarate <=> N-Acetyl-L-glutamate 5-semialdehyde + L-Glutamate (R02283, EC 2.6.1.11). Catalysed by acetylornithine/N-succinyldiaminopimelate aminotransferase: argD.
5) N-Acetylornithine + Carbamoyl phosphate => N-Acetyl-L-citrulline. Reaction R07245. No gene is listed for this step.
6) N-Acetyl-L-citrulline => L-Citrulline. Reaction R09107. No gene is listed for this step.
7) L-Citrulline + L-Aspartate => N-(L-Arginino)succinate. Reaction R01954 (I876_02545), as in step 2 of reaction sequence 12.
8) N-(L-Arginino)succinate => L-Arginine + Fumarate. Reaction R01086 (I876_02540), as in step 3 of reaction sequence 12.

[Reaction sequence 16]
1) Chorismate <=> Prephenate (R01715, EC 5.4.99.5). Catalysed by chorismate mutase / prephenate dehydratase: I876_06395; chorismate mutase / prephenate dehydrogenase: tyrA (I876_06390).
2) Prephenate => Phenylpyruvate. Prephenate <=> Phenylpyruvate + H2O + CO2 (R01373, EC 4.2.1.51). Catalysed by chorismate mutase / prephenate dehydratase: I876_06395.
3) Phenylpyruvate => L-Phenylalanine. L-Phenylalanine + 2-Oxoglutarate <=> Phenylpyruvate + L-Glutamate (R00694, EC 2.6.1.1, 2.6.1.9). Catalysed by aspartate aminotransferase: I876_11160; histidinol-phosphate aminotransferase: I876_11570, I876_12685, I876_16200.

[Reaction sequence 17]
1) Chorismate => Prephenate. Reaction R01715 (I876_06395, tyrA), as in step 1 of reaction sequence 16.
2) Prephenate => 3-(4-Hydroxyphenyl)pyruvate. Prephenate + NAD+ <=> 3-(4-Hydroxyphenyl)pyruvate + CO2 + NADH + H+ (R01728, EC 1.3.1.12). Catalysed by chorismate mutase / prephenate dehydrogenase: tyrA.
3) 3-(4-Hydroxyphenyl)pyruvate => L-Tyrosine. L-Tyrosine + 2-Oxoglutarate <=> 3-(4-Hydroxyphenyl)pyruvate + L-Glutamate (R00734, EC 2.6.1.1, 2.6.1.9). Catalysed by aspartate aminotransferase: I876_11160; histidinol-phosphate aminotransferase: I876_11570, I876_12685, I876_16200.

[Reaction sequence 18 (genes listed for only part of it)]
1) Pyruvate => (R)-2-Methylmalate. Reaction R07399. No gene is listed for this step.
2) (R)-2-Methylmalate => 2-Methylmaleate. (R)-2-Methylmalate <=> 2-Methylmaleate + H2O (R03896, EC 4.2.1.35). Catalysed by 3-isopropylmalate/(R)-2-methylmalate dehydratase large subunit: I876_04535; 3-isopropylmalate/(R)-2-methylmalate dehydratase small subunit: leuD (I876_04530).
3) 2-Methylmaleate => D-erythro-3-Methylmalate. 2-Methylmaleate + H2O <=> D-erythro-3-Methylmalate (R03898, EC 4.2.1.35). Catalysed by 3-isopropylmalate/(R)-2-methylmalate dehydratase large subunit: I876_04535; 3-isopropylmalate/(R)-2-methylmalate dehydratase small subunit: leuD.
4) D-erythro-3-Methylmalate => 2-Oxobutanoate. 2-Oxobutanoate + CO2 + NADH + H+ <=> D-erythro-3-Methylmalate + NAD+ (R00994, EC 1.1.1.85). Catalysed by 3-isopropylmalate dehydrogenase: I876_04540.

[Further reactions]
L-Threonine => 2-Oxobutanoate. L-Threonine <=> 2-Oxobutanoate + Ammonia (R00996, EC 4.3.1.19). Catalysed by threonine dehydratase: I876_19170.
L-Methionine => S-Adenosyl-L-methionine. Orthophosphate + Diphosphate + S-Adenosyl-L-methionine <=> ATP + L-Methionine + H2O (R00177, EC 2.5.1.6). Catalysed by S-adenosylmethionine synthetase: I876_04165.
S-Adenosyl-L-homocysteine => S-Ribosyl-L-homocysteine. S-Adenosyl-L-homocysteine + H2O <=> S-Ribosyl-L-homocysteine + Adenine (R00194, EC 3.2.2.9). Catalysed by adenosylhomocysteine nucleosidase: I876_03745, I876_11880, I876_15315.
D-Fructose 6-phosphate <=> D-Fructose 1,6-bisphosphate. ATP + D-Fructose 6-phosphate <=> ADP + D-Fructose 1,6-bisphosphate (R00756, EC 2.7.1.11). Catalysed by 6-phosphofructokinase 1: I876_09730.
D-Fructose 1,6-bisphosphate <=> D-Glyceraldehyde 3-phosphate. D-Fructose 1,6-bisphosphate <=> Glycerone phosphate + D-Glyceraldehyde 3-phosphate (R01068, EC 4.1.2.13). Catalysed by fructose-bisphosphate aldolase, class I: I876_04185.
L-Arogenate => L-Phenylalanine. L-Arogenate <=> L-Phenylalanine + H2O + CO2 (R00691, EC 4.2.1.51). Catalysed by chorismate mutase / prephenate dehydratase: I876_06395.
D-Ribose 5-phosphate => 5-Phospho-alpha-D-ribose 1-diphosphate. ATP + D-Ribose 5-phosphate <=> AMP + 5-Phospho-alpha-D-ribose 1-diphosphate (R01049, EC 2.7.6.1). Catalysed by ribose-phosphate pyrophosphokinase: I876_07225.
3-Methyl-2-oxobutanoic acid => alpha-Isopropylmalate. alpha-Isopropylmalate + CoA <=> Acetyl-CoA + 3-Methyl-2-oxobutanoic acid + H2O (R01213, EC 2.3.3.13). Catalysed by 2-isopropylmalate synthase: I876_04545.
alpha-Isopropylmalate => (2R,3S)-3-Isopropylmalate. (2R,3S)-3-Isopropylmalate <=> alpha-Isopropylmalate (R10170, EC 4.2.1.33). Catalysed by 3-isopropylmalate/(R)-2-methylmalate dehydratase large subunit: I876_04535; 3-isopropylmalate/(R)-2-methylmalate dehydratase small subunit: leuD.
(2R,3S)-3-Isopropylmalate => 4-Methyl-2-oxopentanoate. (2R,3S)-3-Isopropylmalate + NAD+ <=> 4-Methyl-2-oxopentanoate + CO2 + NADH + H+ (R10052, EC 1.1.1.85). Catalysed by 3-isopropylmalate dehydrogenase: I876_04540.
L-Aspartate <=> Oxaloacetate. L-Aspartate + 2-Oxoglutarate <=> Oxaloacetate + L-Glutamate (R00355, EC 2.6.1.1). Catalysed by aspartate aminotransferase: I876_11160.
L-Aspartate => L-Asparagine. ATP + L-Aspartate + L-Glutamine + H2O <=> AMP + Diphosphate + L-Asparagine + L-Glutamate (R00578, EC 6.3.5.4). Catalysed by asparagine synthase (glutamine-hydrolysing): asnB (I876_06130), I876_13685.
L-Glutamate => L-Glutamine. ATP + L-Glutamate + Ammonia <=> ADP + Orthophosphate + L-Glutamine (R00253, EC 6.3.1.2). Catalysed by glutamine synthetase: I876_15495.
L-Glutamine => L-Glutamate. 2 L-Glutamate + NADP+ <=> L-Glutamine + 2-Oxoglutarate + NADPH + H+ (R00114, EC 1.4.1.13). Catalysed by glutamate synthase (NADPH) large chain: gltB (I876_15295); glutamate synthase (NADPH) small chain: gltD (I876_15300).
Glycine <=> L-Serine. 5,10-Methylenetetrahydrofolate + Glycine + H2O <=> Tetrahydrofolate + L-Serine (R00945, EC 2.1.2.1). Catalysed by glycine hydroxymethyltransferase: glyA (I876_12970).
L-Serine => Pyruvate. L-Serine <=> Pyruvate + Ammonia (R00220, EC 4.3.1.17, 4.3.1.19). Catalysed by L-serine dehydratase: I876_10060; threonine dehydratase: I876_19170.
2-Oxoglutarate <=> L-Glutamate. L-Alanine + 2-Oxoglutarate <=> Pyruvate + L-Glutamate (R00258, EC 2.6.1.2). Catalysed by alanine-synthesizing transaminase: I876_11340.
(S)-1-Pyrroline-5-carboxylate => L-Proline. L-Proline + NAD+ <=> (S)-1-Pyrroline-5-carboxylate + NADH + H+ (R01248, EC 1.5.1.2). Catalysed by pyrroline-5-carboxylate reductase: I876_14895.
O-Phospho-L-serine => L-Cysteine. O-Phospho-L-serine + Hydrogen sulfide <=> L-Cysteine + Orthophosphate (R07274, EC 2.5.1.47). Catalysed by cysteine synthase: I876_05855, I876_11020.
L-Phenylalanine => L-Tyrosine. Tetrahydrobiopterin + L-Phenylalanine + Oxygen <=> Dihydrobiopterin + L-Tyrosine + H2O (R01795, EC 1.14.16.1). Catalysed by phenylalanine-4-hydroxylase: phhA (I876_05625).
L-Histidinol => L-Histidine. L-Histidinol + 2 NAD+ + H2O <=> L-Histidine + 2 NADH + 2 H+ (R01158, EC 1.1.1.23). Catalysed by histidinol dehydrogenase: I876_12680.
L-Leucine <=> 4-Methyl-2-oxopentanoate. L-Leucine + 2-Oxoglutarate <=> 4-Methyl-2-oxopentanoate + L-Glutamate (R01090, EC 2.6.1.42). Catalysed by branched-chain amino acid aminotransferase: I876_02125.

The pathway described above: Biosynthesis of amino acids - Alteromonas mediterranea U7
KEGG pathway amae01230
Class: Pathway map

This map presents a modular architecture of the biosynthesis pathways of twenty amino acids, which may be viewed as consisting of the core part and its extensions. The core part is the KEGG module for conversion of three-carbon compounds from glyceraldehyde-3P to pyruvate, together with the pathways around serine and glycine. This KEGG module is the most conserved one in the KEGG MODULE database and is found in almost all the completely sequenced genomes. The extensions are the pathways containing the reaction modules RM001, RM033, RM032, and RM002 for biosynthesis of branched-chain amino acids (left) and basic amino acids (bottom), and the pathways for biosynthesis of histidine and aromatic amino acids (top right). It is interesting to note that the so-called essential amino acids that cannot be synthesized in human and other organisms generally appear in these extensions. Furthermore, the bottom extension of basic amino acids appears to be most divergent containing multiple pathways for lysine biosynthesis and multiple gene sets for arginine biosynthesis.

[Modules complete in this genome]
Valine/isoleucine biosynthesis, pyruvate => valine / 2-oxobutanoate => isoleucine (M00019)
Serine biosynthesis, glycerate-3P => serine (M00020)
Cysteine biosynthesis, serine => cysteine (M00021)
Shikimate pathway, phosphoenolpyruvate + erythrose-4P => chorismate (M00022)
Tryptophan biosynthesis, chorismate => tryptophan (M00023)
Histidine biosynthesis, PRPP => histidine (M00026)
Citrate cycle, first carbon oxidation, oxaloacetate => 2-oxoglutarate (M00010)
Glycolysis, core module involving three-carbon compounds (M00002)
PRPP biosynthesis, ribose-5P => PRPP (M00005)
Pentose phosphate pathway, non-oxidative phase, fructose-6P => ribose-5P (M00007)
Proline biosynthesis, glutamate => proline (M00015)
Lysine biosynthesis, succinyl-DAP pathway, aspartate => lysine (M00016)
Threonine biosynthesis, aspartate => homoserine => threonine (M00018)
Isoleucine biosynthesis, threonine => 2-oxobutanoate => isoleucine (M00570)
Leucine biosynthesis, 2-oxoisovalerate => 2-oxoisocaproate (M00432)
Arginine biosynthesis, ornithine => arginine (M00844)
